Degradation of flavonoids - Sinorhizobium meliloti BL225C
KEGG pathway smq00946
Organism: Sinorhizobium meliloti BL225C (Prokaryotes > Bacteria > Alphaproteobacteria > Sinorhizobium)
Derived from the reference map by orthology, which does not show that the pathway is active here.
Only part of this genome's gene assignments is listed here.
Class: Metabolism > Biosynthesis of other secondary metabolites

Reactions
Daidzin => Daidzein. Daidzin + H2O <=> Daidzein + beta-D-Glucose (R13051, EC 3.2.1.21). Catalysed by beta-glucosidase: SinmeB_2720.
Genistin => Genistein. Genistin + H2O <=> Genistein + beta-D-Glucose (R13052, EC 3.2.1.21). Catalysed by beta-glucosidase: SinmeB_2720.
Isoquercitrin => Quercetin. Isoquercitrin + H2O <=> Quercetin + beta-D-Glucose (R13065, EC 3.2.1.21). Catalysed by beta-glucosidase: SinmeB_2720.
Naringenin 7-O-beta-D-glucoside => Naringenin. Naringenin 7-O-beta-D-glucoside + H2O <=> Naringenin + beta-D-Glucose (R13081, EC 3.2.1.21). Catalysed by beta-glucosidase: SinmeB_2720.
